KBase model GCF_000318015.1: genome-scale metabolic model of Bordetella bronchiseptica 253

The model has 1248 reactions, 1131 metabolites and 1060 genes. Metabolites by compartment: cytosol 1030, extracellular space 101.
The model file names no subsystems; reactions are grouped by the subsystem or pathway that their identifiers have in BiGG, VMH, KEGG or MetaCyc, so a group may be only a fragment of its pathway.

Subsystems (reactions, genes):
- Reactions with no subsystem: 238, 233
- Exchange and demand reactions: 104, 0
- Glycerophospholipid metabolism: 98, 12
- Transport: 58, 70
- Purine metabolism: 46, 41
- Fatty acid biosynthesis: 37, 46
- Transport, Inner Membrane: 36, 112
- Pyrimidine metabolism: 30, 32
- Arginine and proline metabolism: 25, 31
- Glycine, serine and threonine metabolism: 25, 37
- Valine, leucine and isoleucine degradation: 22, 66
- Porphyrin and chlorophyll metabolism: 22, 13
- Glycolysis / Gluconeogenesis: 19, 33
- Phenylalanine, tyrosine and tryptophan biosynthesis: 19, 19
- Glyoxylate and dicarboxylate metabolism: 18, 25
- Lipopolysaccharide biosynthesis: 18, 12
- Cysteine and methionine metabolism: 17, 17
- Fatty acid elongation: 17, 52
- Ubiquinone and other terpenoid-quinone biosynthesis: 15, 16
- Alanine, aspartate and glutamate metabolism: 14, 22
- Folate biosynthesis: 13, 8
- Histidine metabolism: 13, 20
- Oxidative Phosphorylation: 12, 32
- Terpenoid backbone biosynthesis: 12, 8
- Propanoate metabolism: 12, 16
- Pyruvate metabolism: 12, 18
- Nicotinate and nicotinamide metabolism: 12, 11
- Vitamin B6 metabolism: 11, 9
- Citrate cycle (TCA cycle): 11, 14
- Pantothenate and CoA biosynthesis: 11, 12
- Lipopolysaccharide Biosynthesis / Recycling: 10, 0
- Riboflavin metabolism: 9, 6
- Valine, leucine and isoleucine biosynthesis: 9, 17
- Lysine biosynthesis: 9, 6
- Inorganic Ion Transport and Metabolism: 8, 16
- Peptidoglycan biosynthesis: 7, 4
- Tyrosine metabolism: 7, 9
- One carbon pool by folate: 7, 5
- Amino sugar and nucleotide sugar metabolism: 7, 9
- Pentose phosphate pathway: 7, 9
- Glutathione metabolism: 6, 15
- Benzoate degradation: 6, 12
- beta-Alanine metabolism: 6, 43
- Thiamine metabolism: 6, 6
- Cofactor and Prosthetic Group Biosynthesis: 5, 7
- Starch and sucrose metabolism: 5, 3
- Streptomycin biosynthesis: 5, 7
- Alternate Carbon Metabolism: 5, 6
- Fatty Acid Degradation: 5, 54
- Transport, extracellular: 4, 4
- Methane metabolism: 4, 3
- Phenylalanine metabolism: 4, 13
- Biotin metabolism: 4, 4
- Lysine degradation: 3, 10
- Carotenoid biosynthesis: 3, 1
- Taurine and hypotaurine metabolism: 3, 3
- Sulfur metabolism: 3, 2
- D-Alanine metabolism: 3, 4
- Pentose and glucuronate interconversions: 3, 4
- Nitrogen metabolism: 3, 3
- Naphthalene degradation: 3, 2
- Synthesis and degradation of ketone bodies: 3, 16
- Tryptophan metabolism: 3, 3
- Glycerolipid metabolism: 3, 9
- glycerol-3-phosphate to cytochrome bo oxidase electron transfer: 2, 1
- Lipid A-core biosynthesis (E. coli K-12): 2, 2
- Transport, Vacuolar: 2, 2
- Inositol phosphate metabolism: 2, 2
- catechol degradation to beta-ketoadipate: 2, 2
- Carbon fixation in photosynthetic organisms: 2, 2
- superpathway of chorismate metabolism: 2, 1
- Citric Acid Cycle: 2, 6
- Fructose and mannose metabolism: 2, 3
- D-Glutamine and D-glutamate metabolism: 2, 2
- adenosylcobalamin biosynthesis II (aerobic): 2, 1
- Butanoate metabolism: 2, 20
- aerobic respiration I (cytochrome c): 2, 7
- Ascorbate and aldarate metabolism: 2, 2
- long-chain fatty acid activation: 2, 18
- Biosynthesis of siderophore group nonribosomal peptides: 1, 2
- Cysteine Metabolism: 1, 2
- superpathway of (Kdo)2-lipid A biosynthesis: 1, 1
- (aminomethyl)phosphonate degradation: 1, 1
- Polycyclic aromatic hydrocarbon degradation: 1, 2
- Purine and Pyrimidine Biosynthesis: 1, 1
- Cyanoamino acid metabolism: 1, 7
- Phosphonate and phosphinate metabolism: 1, 1
- Butirosin and neomycin biosynthesis: 1, 1
- Teichoic acid biosynthesis: 1, 1
- superpathway of phospholipid biosynthesis I (bacteria): 1, 2
- Peptidoglycan Metabolism: 1, 1
- superoxide radicals degradation: 1, 3
- choline-O-sulfate degradation: 1, 2
- Galactose metabolism: 1, 3
- Dioxin degradation: 1, 2
- Oxidoreduction of electron transfer metabolites: 1, 14
- rubber biosynthesis: 1, 1
- Alanine and Aspartate Metabolism: 1, 5
- ATP biosynthesis: 1, 6
- superpathway of methylglyoxal degradation: 1, 1
- ophiobolin F biosynthesis: 1, 1
- enterobacterial common antigen biosynthesis: 1, 1
- Quinone Biosynthesis: 1, 1
- Selenocompound metabolism: 1, 1
- L-valine degradation I: 1, 7
- Valine, leucine, and isoleucine metabolism: 1, 11
- Carbon fixation pathways in prokaryotes: 1, 6
- superpathway of cytosolic glycolysis (plants), pyruvate dehydrogenase and TCA cycle: 1, 3
- Channel-type facilitator: 1, 2
- Carbohydrates and related molecules: 1, 2
- Nucleotide Metabolism: 1, 1
- arsenic detoxification (mammals): 1, 1
- superpathway of histidine, purine, and pyrimidine biosynthesis: 1, 1
- Transport, Outer Membrane Porin: 1, 1
- Respiration: 1, 2
- superpathway of purine nucleotides de novo biosynthesis II: 1, 1
- beta-alanine biosynthesis II: 1, 1
- Fatty acid activation: 1, 18
- Fatty acid synthesis: 1, 0
- Lipids: 1, 0
- Threonine and Lysine Metabolism: 1, 0
- L-lysine biosynthesis I: 1, 0

Biomass reaction GramNegativeBiomass auto biomass: 35.5403 H2O + 40.1102 ATP + 0.00309647 NAD + 0.00309647 NADP + 0.00309647 CoA + 0.00309647 FAD + 0.00309647 Pyridoxal phosphate + 0.00309647 S-Adenosyl-L-methionine + 0.219088 L-Glutamate + 0.00309647 Heme + 0.00309647 Mn2+ + 0.50987 Glycine + 0.00309647 Zn2+ + 0.427934 L-Alanine + 0.135407 GTP + 0.285438 L-Lysine + 0.200831 L-Aspartate + 0.00309647 GSH + 0.00309647 Sulfate + 0.246697 L-Arginine + 0.0841036 CTP + 0.219088 L-Glutamine + 0.179456 L-Serine + 0.00309647 TPP + 0.00309647 Cu2+ + 0.127801 L-Methionine + 0.0908319 UTP + 0.00309647 Ca2+ + 0.0472019 L-Tryptophan + 0.154519 L-Phenylalanine + 0.120677 L-Tyrosine + 0.0761465 L-Cysteine + 0.00309647 Tetrahydrofolate + 0.00309647 Cl- + 0.375389 L-Leucine + 0.0102193 dATP + 0.00309647 Putrescine + 0.0792636 L-Histidine + 0.184355 L-Proline + 0.200831 L-Asparagine + 0.00309647 Co2+ + 0.352233 L-Valine + 0.211073 L-Threonine + 0.00309647 Calomide + 0.00309647 10-Formyltetrahydrofolate + 0.00309647 K+ + 0.00309647 Riboflavin + 0.0218161 dGTP + 0.00309647 Mg + 0.00309647 Spermidine + 0.241799 L-Isoleucine + 0.00309647 5-Methyltetrahydrofolate + 0.0218161 dCTP + 0.0102193 TTP + 0.00309647 Siroheme + 0.0250106 Bactoprenyl diphosphate + 0.00309647 Fe2+ + 0.00309647 fe3 + 0.00309647 ACP + 0.00309647 2-Demethylmenaquinone 8 + 0.0250106 core oligosaccharide lipid A + 0.00309647 Menaquinone 8 + 0.010648 phosphatidylethanolamine dioctadecanoyl + 0.010648 Phosphatidylglycerol dioctadecanoyl + 0.00309647 Ubiquinone-8 + 0.0250106 Peptidoglycan polymer (n subunits) + 0.010648 Diisoheptadecanoylphosphatidylethanolamine + 0.010648 Dianteisoheptadecanoylphosphatidylethanolamine + 0.010648 Diisoheptadecanoylphosphatidylglycerol + 0.010648 Dianteisoheptadecanoylphosphatidylglycerol + 0.010648 Stearoylcardiolipin (B. subtilis) + 0.010648 Isoheptadecanoylcardiolipin (B. subtilis) + 0.010648 Anteisoheptadecanoylcardiolipin (B. subtilis) + Protein biosynthesis + DNA replication + RNA transcription => 40 ADP + 39.9969 Phosphate + 0.484589 PPi + 40 H+ + 0.00309647 Dimethylbenzimidazole + 0.00309647 Cobinamide + Biomass + 0.00309647 apo-ACP + 0.0250106 Peptidoglycan polymer (n-1 subunits)